AGORA2 Streptococcus agalactiae BSU178: Cell wall biosynthesis
Organism: Streptococcus agalactiae BSU178
61 reactions and 35 genes.

- CMP + 2 H+ + Plasmenylethanolamine <=> 1-Alkenyl-2-acylglycerol + CDP-ethanolamine(1-) in the cytosol. R07384, encoded by mraY [WP_000480020.1] or SAG0104_RS117305.
- N-Acetyl-beta-D-mannosaminyl-1,4-N-acetyl-D- glucosaminyldiphosphoundecaprenol + 45 CDPglycerol <=> 45 CMP + 45 H+ + Prenol-45n teichoic acid in the cytosol. CDP-glycerol polyglycerophosphate glycerophosphotransferase, no gene assigned.
- 45 D-alanine + 45 ATP + Prenol-45n teichoic acid => 45 AMP + 45 H2O + 45 Diphosphate + Prenol-45n teichoic acid-alanine substituted in the cytosol. D-alanine-polyphosphoribitol ligase, encoded by SAG0104_RS121180 and SAG0104_RS121165 and (dltC [WP_000351975.1] or SAG0104_RS121175) and SAG0104_RS121170.
- Peptidoglycan polymer (n-1 subunits) + Prenol-45n teichoic acid-alanine substituted <=> glycerol teichoic acid (n=45), linked, D-ala substituted + Undecaprenyl phosphate in the cytosol. Teichoic acid D-alanine substituted export, no gene assigned.
- UDP-N-acetyl-alpha-D-glucosamine(2-) + Undecaprenyl phosphate => UMP + Undecaprenyl diphospho N-acetyl-glucosamine in the cytosol. UDP-N-acetylglucosamine:undecaprenylphosphate N-acetylglucosamine -1-phosphate transferase (EC 2.7.8.33), encoded by SAG0104_RS116885.
- H2O + 30 UDP-N-acetyl-D-galactosamine(2-) + 30 UDPglucose <=> minor teichoic acid (acetylgalactosamine glucose phosphate, n=30) + 30 UDP + 30 UMP in the cytosol. Minor teichoic acid synthesis (n=30), no gene assigned.
- UDP-N-acetylmuramoyl-L-alanyl-gamma-D-glutamyl-L-lysyl-D-alanyl-D-alanine + Undecaprenyl phosphate => Undecaprenyl-diphospho-N-acetylmuramoyl-L-alanyl-gamma-D-glutamyl-L-lysyl-D-alanyl-D-alanine + UMP in the cytosol. phospho-N-acetylmuramoyl-pentapeptide-transferase (gamma-glutamate) (EC 2.7.8.13), encoded by SAG0104_RS117305 or mraY [WP_000480020.1].
- Undecaprenyl-diphospho-N-acetylmuramoyl-L-alanyl-gamma-D-glutamyl-L-lysyl-D-alanyl-D-alanine + UDP-N-acetyl-alpha-D-glucosamine(2-) => H+ + Undecaprenyl-diphospho-N-acetylmuramoyl-(N-acetylglucosamine)-L-alanyl-gamma-D-glutamyl-L-lysyl-D-alanyl-D-alanine + UDP in the cytosol. UDP-N-acetylglucosamine-N-acetylmuramyl-(pentapeptide)pyrophosphoryl-undecaprenol N-acetylglucosamine transferase (EC 2.4.1.227), encoded by QOR44_RS02635 [WP_000516700.1] or SAG0104_RS118875.
- ATP + Ammonium + Undecaprenyl-diphospho-N-acetylmuramoyl-(N-acetylglucosamine)-L-alanyl-gamma-D-glutamyl-L-lysyl-D-alanyl-D-alanine => ADP + H+ + phosphate + Undecaprenyl-diphospho-N-acetylmuramoyl-(N-acetylglucosamine)-L-alanyl-D-isoglutaminyl-L-lysyl-D-alanyl-D-alanine in the cytosol. glutamine synthetase (uaaGgla) (EC 6.3.1.2), encoded by SAG0104_RS121300.
- Undecaprenyl phosphate + UDP-N-acetylmuramoyl-L-alanyl-D-glutamyl-meso-2,6-diaminopimeloyl-D-alanyl-D-alanine => Undecaprenyl-diphospho-N-acetylmuramoyl-L-alanyl-D-glutamyl-meso-2,6-diaminopimeloyl-D-alanyl-D-alanine + UMP in the cytosol. phospho-N-acetylmuramoyl-pentapeptide-transferase (meso-2,6-diaminopimelate) (EC 2.7.8.13), encoded by SAG0104_RS117305 or mraY [WP_000480020.1].
- UDP-N-acetyl-alpha-D-glucosamine(2-) + Undecaprenyl-diphospho-N-acetylmuramoyl-L-alanyl-D-glutamyl-meso-2,6-diaminopimeloyl-D-alanyl-D-alanine => H+ + Undecaprenyl-diphospho-N-acetylmuramoyl-(N-acetylglucosamine)-L-ala-D-glu-meso-2,6-diaminopimeloyl-D-ala-D-ala + UDP in the cytosol. UDP-N-acetylglucosamine-N-acetylmuramyl-(pentapeptide)pyrophosphoryl-undecaprenol N-acetylglucosamine transferase (EC 2.4.1.227), encoded by SAG0104_RS118875 or QOR44_RS02635 [WP_000516700.1].
- ATP + Ammonium + Undecaprenyl-diphospho-N-acetylmuramoyl-(N-acetylglucosamine)-L-ala-D-glu-meso-2,6-diaminopimeloyl-D-ala-D-ala => ADP + H+ + phosphate + Undecaprenyl-diphospho-N-acetylmuramoyl-(N-acetylglucosamine)-L-alanyl-D-glutaminyl-meso-2,6-diaminopimeloyl-D-alanyl-D-alanine in the cytosol. glutamine synthetase (uaagmda) (EC 6.3.1.2), encoded by SAG0104_RS121300.
- Peptidoglycan polymer (n-1 subunits) + H+ + Undecaprenyl-diphospho-N-acetylmuramoyl-(N-acetylglucosamine)-L-ala-D-glu-meso-2,6-diaminopimeloyl-D-ala-D-ala => Peptidoglycan polymer (n subunits) + CO2 + Undecaprenyl diphosphate in the cytosol. Peptidoglycan subunit synthesis, encoded by SAG0104_RS122135 or SAG0104_RS122180 or SAG0104_RS114285.
- H2O + Undecaprenyl diphosphate => H+ + phosphate + Undecaprenyl phosphate in the cytosol. undecaprenyl-diphosphatase (EC 3.6.1.27), encoded by WP_000905325.1 or SAG0104_RS116895.
- Peptidoglycan polymer (n-1 subunits) + Prenol-45n teichoic acid-glucose substituted <=> glycerol teichoic acid (n=45), linked, glucose substituted + Undecaprenyl phosphate in the cytosol. Teichoic acid glucose substituted export, no gene assigned.
- Peptidoglycan polymer (n-1 subunits) + Prenol-45n teichoic acid <=> glycerol teichoic acid (n=45), linked, unsubstituted + Undecaprenyl phosphate in the cytosol. Teichoic acid unsubstituted export, no gene assigned.
- Prenol-45n teichoic acid + 45 UDPglucose <=> 45 H+ + Prenol-45n teichoic acid-glucose substituted + 45 UDP in the cytosol. Polyglycerol-phosphate alpha-glucosyltransferase, no gene assigned.
- Ethanolamine => Acetaldehyde + Ammonium in the cytosol. Ethanolamine ammonia-lyase (EC 4.3.1.7), encoded by WP_000572890.1 or SAG0104_RS117770.
- Acetyl-CoA + D-Glucosamine 1-phosphate => N-Acetyl-D-glucosamine 1-phosphate + CoA + H+ in the cytosol. glucosamine-1-phosphate N-acetyltransferase (EC 2.3.1.157), encoded by 1154829.3.1453_5_4.peg.
- ATP + Ammonium + Undecaprenyl-diphospho-N-acetylmuramoyl-(N-acetylglucosamine)-L-alanyl-D-glutamyl-L-lysyl-D-alanyl-D-alanine => ADP + H+ + phosphate + Undecaprenyl-diphospho-N-acetylmuramoyl-(N-acetylglucosamine)-L-alanyl-D-glutaminyl-L-lysyl-D-alanyl-D-alanine in the cytosol. glutamine synthetase (uaaAgld) (EC 6.3.1.2), encoded by SAG0104_RS121300.
- Glycerol 3-phosphate + fa6coa,Iso-C16:0 CoA Isohexadecanoyl-CoA <=> 1-hexadecanoyl-sn-glycerol 3-phosphate + CoA in the cytosol. Hexadecanoyl(palmitoyl)-glycerol-3-phosphate O-acyltransferase, encoded by WP_001021317.1 or (SAG0104_RS117895 and SAG0104_RS118710).
- 1,2-Diisoheptadecanoyl-sn-glycerol + UDPglucose <=> H+ + Monoglucosyl-1,2 diisoheptadecanoylglycerol + UDP in the cytosol. isoheptadecanoyl-UDP-glucosyltransferase (monoglucosyl), no gene assigned.
- Monoglucosyl-1,2 diisoheptadecanoylglycerol + UDPglucose <=> Diglucosyl-1,2 diisoheptadecanoylglycerol + H+ + UDP in the cytosol. isoheptadecanoyl-UDP-glucosyltransferase (diglucosyl), no gene assigned.
- 24 CDPglycerol + Diglucosyl-1,2 diisoheptadecanoylglycerol <=> 24 CMP + 24 H+ + Isoheptadecanoyllipoteichoic acid (n=24), linked, unsubstituted in the cytosol. isoheptadecanoyl-lipoteichoic acid synthesis (n=24), linked, unsubstituted (EC 2.7.8.12), no gene assigned.
- Isoheptadecanoyllipoteichoic acid (n=24), linked, unsubstituted + 24 UDPglucose <=> 24 H+ + Isoheptadecanoyllipoteichoic acid (n=24), linked, glucose substituted + 24 UDP in the cytosol. Isoheptadecanoyl-lipoteichoic acid synthesis n=24 linked glucose substituted, no gene assigned.
- 24 D-alanine + 24 ATP + Isoheptadecanoyllipoteichoic acid (n=24), linked, unsubstituted => 24 AMP + 24 H2O + Isoheptadecanoyllipoteichoic acid (n=24), linked, D-alanine substituted + 24 Diphosphate in the cytosol. Isoheptadecanoyl-lipoteichoic acid synthesis n=24 unlinked D-alanine substituted, encoded by SAG0104_RS121180.
- Isoheptadecanoyllipoteichoic acid (n=24), linked, unsubstituted + 24 UDP-N-acetyl-alpha-D-glucosamine(2-) <=> 24 H+ + Isoheptadecanoyllipoteichoic acid (n=24), linked, N-acetyl-D-glucosamine + 24 UDP in the cytosol. isoheptadecanoyl-lipoteichoic acid synthesis (n=24), linked, N-acetylglucosamine substituted (EC 2.7.8.-), encoded by SAG0104_RS116885.
- D-Glucosamine 1-phosphate <=> D-Glucosamine 6-phosphate in the cytosol. phosphoglucosamine mutase (EC 5.4.2.10), encoded by 1154829.3.498_3.peg.
- Glycerol 3-phosphate + Stearoyl-CoA (n-C18:0CoA) => 1-octadecanoyl-sn-glycerol 3-phosphate + CoA in the cytosol. Stearoyl-glycerol-3-phosphate O-acyltransferase, encoded by WP_001021317.1 or (SAG0104_RS117895 and SAG0104_RS118710).
- 1,2-Diacyl-sn-glycerol (dioctadecanoyl, n-C18:0) + UDPglucose => H+ + Monoglucosyl-1,2 distearoylglycerol + UDP in the cytosol. Stearoyl-UDP-glucosyltransferase monoglucosyl, no gene assigned.
- Monoglucosyl-1,2 distearoylglycerol + UDPglucose => Diglucosyl-1,2 distearoylglycerol + H+ + UDP in the cytosol. Stearoyl-UDP-glucosyltransferase diglucosyl, no gene assigned.
- 24 CDPglycerol + Diglucosyl-1,2 distearoylglycerol <=> 24 CMP + 24 H+ + Stearoyllipoteichoic acid (n=24), linked, unsubstituted in the cytosol. stearoyl-lipoteichoic acid synthesis (n=24), linked, unsubstituted (EC 2.7.8.12), no gene assigned.
- Stearoyllipoteichoic acid (n=24), linked, unsubstituted + 24 UDPglucose <=> 24 H+ + Stearoyllipoteichoic acid (n=24), linked, glucose substituted + 24 UDP in the cytosol. Stearoyl-lipoteichoic acsd synthesis n=24 linked glucose substituted, no gene assigned.
- 24 D-alanine + 24 ATP + Stearoyllipoteichoic acid (n=24), linked, unsubstituted => 24 AMP + 24 H2O + 24 Diphosphate + Stearoyllipoteichoic acid (n=24), linked, D-alanine substituted in the cytosol. Stearoyl-lipoteichoic acid synthesis n=24 unlinked D-alanine substituted, encoded by SAG0104_RS121180.
- Stearoyllipoteichoic acid (n=24), linked, unsubstituted + 24 UDP-N-acetyl-alpha-D-glucosamine(2-) <=> 24 H+ + Stearoyllipoteichoic acid (n=24), linked, N-acetyl-D-glucosamine + 24 UDP in the cytosol. stearoyl-lipoteichoic acid synthesis (n=24), linked, N-acetylglucosamine substituted (EC 2.7.8.-), encoded by SAG0104_RS116885.
- Glycerol 3-phosphate + Tetradecanoyl-CoA (n-C14:0CoA) <=> 1-tetradecanoyl-sn-glycerol 3-phosphate + CoA in the cytosol. Tetradecanoyl-CoA(myristoyl)-glycerol-3-phosphate O-acyltransferase, encoded by WP_001021317.1 or (SAG0104_RS118710 and SAG0104_RS117895).
- dTDP-4-dehydro-6-deoxy-alpha-D-glucose(2-) => dTDP-4-dehydro-6-deoxy-L-mannose(2-) in the cytosol. DTDP-4-Dehydrorhamnose 3, 5-Epimerase (EC 5.1.3.13), encoded by WP_000139158.1 or SAG0104_RS112355.
- 24 CDPglycerol + Diglucosyl-1,2 dianteisoheptadecanoylglycerol <=> Anteisoheptadecanoyllipoteichoic acid (n=24), linked, unsubstituted + 24 CMP + 24 H+ in the cytosol. anteisoheptadecanoyl-lipoteichoic acid synthesis (n=24), linked, unsubstituted (EC 2.7.8.12), no gene assigned.
- Anteisoheptadecanoyllipoteichoic acid (n=24), linked, unsubstituted + 24 UDPglucose <=> Anteisoheptadecanoyllipoteichoic acid (n=24), linked, glucose substituted + 24 H+ + 24 UDP in the cytosol. Anteisoheptadecanoyl-lipoteichoic acid synthesis n=24 linked glucose substituted, no gene assigned.
- Anteisoheptadecanoyllipoteichoic acid (n=24), linked, unsubstituted + 24 D-alanine + 24 ATP => Anteisoheptadecanoyllipoteichoic acid (n=24), linked, D-alanine substituted + 24 AMP + 24 H2O + 24 Diphosphate in the cytosol. Anteisoheptadecanoyl-lipoteichoic acid synthesis n=24 unlinked D-alanine substituted, encoded by SAG0104_RS121180.
- Anteisoheptadecanoyllipoteichoic acid (n=24), linked, unsubstituted + 24 UDP-N-acetyl-alpha-D-glucosamine(2-) <=> Anteisoheptadecanoyllipoteichoic acid (n=24), linked, N-acetyl-D-glucosamine + 24 H+ + 24 UDP in the cytosol. anteisoheptadecanoyl-lipoteichoic acid synthesis (n=24), linked, N-acetylglucosamine substituted (EC 2.7.8.-), encoded by SAG0104_RS116885.
- 24 D-alanine + 24 ATP + Myristoyllipoteichoic acid (n=24), linked, unsubstituted => 24 AMP + 24 H2O + Myristoyllipoteichoic acid (n=24), linked, D-alanine substituted + 24 Diphosphate in the cytosol. Myristoyl-lipoteichoic acid synthesis n=24 unlinked D-alanine substituted, encoded by SAG0104_RS121180.
- 24 D-alanine + 24 ATP + Palmitoyllipoteichoic acid (n=24), linked, unsubstituted => 24 AMP + 24 H2O + Palmitoyllipoteichoic acid (n=24), linked, D-alanine substituted + 24 Diphosphate in the cytosol. Palmitoyl-lipoteichoic acid synthesis n=24 unlinked D-alanine substituted, encoded by SAG0104_RS121180.
- Anteisopentadecanoyllipoteichoic acid (n=24), linked, unsubstituted + 24 D-alanine + 24 ATP => Anteisopentadecanoyllipoteichoic acid (n=24), linked, D-alanine substituted + 24 AMP + 24 H2O + 24 Diphosphate in the cytosol. Anteisopentadecanoyl-lipoteichoic acid synthesis n=24 unlinked D-alanine substituted, encoded by SAG0104_RS121180.
- 24 D-alanine + 24 ATP + Isotetradecanoyllipoteichoic acid (n=24), linked, unsubstituted => 24 AMP + 24 H2O + Isotetradecanoyllipoteichoic acid (n=24), linked, D-alanine substituted + 24 Diphosphate in the cytosol. Isotetradecanoyl-lipoteichoic acid synthesis n=24 unlinked D-alanine substituted, encoded by SAG0104_RS121180.
- 24 D-alanine + 24 ATP + Isopentadecanoyllipoteichoic acid (n=24), linked, unsubstituted => 24 AMP + 24 H2O + Isopentadecanoyllipoteichoic acid (n=24), linked, D-alanine substituted + 24 Diphosphate in the cytosol. Isopentadecanoyl-lipoteichoic acid synthesis n=24 unlinked D-alanine substituted, encoded by SAG0104_RS121180.
- 24 D-alanine + 24 ATP + Isohexadecanoyllipoteichoic acid (n=24), linked, unsubstituted => 24 AMP + 24 H2O + Isohexadecanoyllipoteichoic acid (n=24), linked, D-alanine substituted + 24 Diphosphate in the cytosol. Isohexadecanoyl-lipoteichoic acid synthesis n=24 unlinked D-alanine substituted, encoded by SAG0104_RS121180.
- Myristoyllipoteichoic acid (n=24), linked, unsubstituted + 24 UDP-N-acetyl-alpha-D-glucosamine(2-) <=> 24 H+ + Myristoyllipoteichoic acid (n=24), linked, N-acetyl-D-glucosamine + 24 UDP in the cytosol. myristoyl-lipoteichoic acid synthesis (n=24), linked, N-acetylglucosamine substituted (EC 2.7.8.-), encoded by SAG0104_RS116885.
- Palmitoyllipoteichoic acid (n=24), linked, unsubstituted + 24 UDP-N-acetyl-alpha-D-glucosamine(2-) <=> 24 H+ + Palmitoyllipoteichoic acid (n=24), linked, N-acetyl-D-glucosamine + 24 UDP in the cytosol. palmitoyl-lipoteichoic acid synthesis (n=24), linked, N-acetylglucosamine substituted (EC 2.7.8.-), encoded by SAG0104_RS116885.
- Anteisopentadecanoyllipoteichoic acid (n=24), linked, unsubstituted + 24 UDP-N-acetyl-alpha-D-glucosamine(2-) <=> Anteisopentadecanoyllipoteichoic acid (n=24), linked, N-acetyl-D-glucosamine + 24 H+ + 24 UDP in the cytosol. anteisopentadecanoyl-lipoteichoic acid synthesis (n=24), linked, N-acetylglucosamine substituted (EC 2.7.8.-), encoded by SAG0104_RS116885.
- Isotetradecanoyllipoteichoic acid (n=24), linked, unsubstituted + 24 UDP-N-acetyl-alpha-D-glucosamine(2-) <=> 24 H+ + Isotetradecanoyllipoteichoic acid (n=24), linked, N-acetyl-D-glucosamine + 24 UDP in the cytosol. isotetradecanoyl-lipoteichoic acid synthesis (n=24), linked, N-acetylglucosamine substituted (EC 2.7.8.-), encoded by SAG0104_RS116885.
- Isopentadecanoyllipoteichoic acid (n=24), linked, unsubstituted + 24 UDP-N-acetyl-alpha-D-glucosamine(2-) <=> 24 H+ + Isopentadecanoyllipoteichoic acid (n=24), linked, N-acetyl-D-glucosamine + 24 UDP in the cytosol. isopentadecanoyl-lipoteichoic acid synthesis (n=24), linked, N-acetylglucosamine substituted (EC 2.7.8.-), encoded by SAG0104_RS116885.
- Isohexadecanoyllipoteichoic acid (n=24), linked, unsubstituted + 24 UDP-N-acetyl-alpha-D-glucosamine(2-) <=> 24 H+ + Isohexadecanoyllipoteichoic acid (n=24), linked, N-acetyl-D-glucosamine + 24 UDP in the cytosol. isohexadecanoyl-lipoteichoic acid synthesis (n=24), linked, N-acetylglucosamine substituted (EC 2.7.8.-), encoded by SAG0104_RS116885.
- H+ + NADPH + UDP-N-acetyl-3-O-(1-carboxyvinyl)-D-glucosamine => NADP+ + UDP-N-acetylmuramate in the cytosol. UDP-N-acetylenolpyruvoylglucosamine reductase (EC 1.1.1.158), encoded by SAG0104_RS114850 or WP_000598026.1.
- L-alanine + ATP + UDP-N-acetylmuramate => ADP + H+ + phosphate + UDP-N-acetylmuramoyl-L-alanine in the cytosol. UDP-N-acetylmuramoyl-L-alanine synthetase (EC 6.3.2.8), encoded by SAG0104_RS120540.
- ATP + D-Glutamate + UDP-N-acetylmuramoyl-L-alanine => ADP + H+ + phosphate + UDP-N-acetylmuramoyl-L-alanyl-D-glutamate in the cytosol. UDP-N-acetylmuramoyl-L-alanyl-D-glutamate synthetase (EC 6.3.2.9), encoded by SAG0104_RS118870 or murD [WP_000849681.1].
- ATP + L-lysine + UDP-N-acetylmuramoyl-L-alanyl-D-glutamate <=> ADP + H+ + phosphate + UDP-N-acetylmuramoyl-L-alanyl-alpha-D-glutamyl-L-lysine in the cytosol. UDP-N-acetylmuramoyl-L-alanyl-D-glutamate:L-lysine ligase, encoded by SAG0104_RS116330 or WP_000412413.1.
- meso-2,6-Diaminoheptanedioate + ATP + UDP-N-acetylmuramoyl-L-alanyl-D-glutamate => ADP + H+ + phosphate + UDP-N-acetylmuramoyl-L-alanyl-D-gamma-glutamyl-meso-2,6-diaminopimelate in the cytosol. UDP-N-acetylmuramoyl-L-alanyl-D-glutamyl-meso-2,6-diaminopimelate synthetase (EC 6.3.2.13), no gene assigned.
- D-Alanyl-D-alanine + ATP + UDP-N-acetylmuramoyl-L-alanyl-D-gamma-glutamyl-meso-2,6-diaminopimelate => ADP + H+ + phosphate + UDP-N-acetylmuramoyl-L-alanyl-D-glutamyl-meso-2,6-diaminopimeloyl-D-alanyl-D-alanine in the cytosol. UDP-N-acetylmuramoyl-L-alanyl-D-glutamyl-meso-2,6-diaminopimeloyl-D-alanyl-D-alanine synthetase (EC 6.3.2.15), no gene assigned.
- Farnesyl diphosphate + 8 Isopentenyl diphosphate => 8 Diphosphate + Undecaprenyl diphosphate in the cytosol. Undecaprenyl diphosphate synthase (EC 2.5.1.31), encoded by SAG0104_RS118305.
- 2-Octaprenyl-6-methoxy-1,4-benzoquinone + S-Adenosyl-L-methionine => 2-Octaprenyl-3-methyl-6-methoxy-1,4-benzoquinone + S-Adenosyl-L-homocysteine + H+ in the cytosol. URFGTT (EC 2.1.1.-), encoded by 1154829.3.1058_13.peg or 1154829.3.1060_13.peg.